De Novo Triacylglycerol Biosynthesis TG(14:1(9Z)/20:2(11Z,14Z)/24:0) (SMP0064637, PW065647)

Organism: Mus musculus
Category: Metabolite Pathway / Metabolic

Summary
A triglyceride (TG, triacylglycerol, TAG, or triacylglyceride) is an ester derived from glycerol and three fatty acids. Triglycerides are the main constituents of body fat in humans and other animals, as well as vegetable fat. They are also present in the blood to enable the bidirectional transference of adipose fat and blood glucose from the liver, and are a major component of human skin oils (Wikipedia). De novo biosynthesis of triglycerides is also known as the phosphatidic acid pathway, and it is mainly associated with the liver and adipose tissue. All membrane-localized enzymes are coloured dark green in the image. First, dihydroxyacetone phosphate (or glycerone phosphate) from glycolysis is used by the cytosolic enzyme glycerol-3-phosphate dehydrogenase [NAD(+)] to synthesize sn-glycerol 3-phosphate. Second, the mitochondrial outer membrane enzyme glycerol-3-phosphate acyltransferase esterifies an acyl-group to the sn-1 position of sn-glycerol 3-phosphate to form 1-acyl-sn-glycerol 3-phosphate (lysophosphatidic acid or LPA). The next three steps are localized to the endoplasmic reticulum membrane. The enzyme 1-acyl-sn-glycerol-3-phosphate acyltransferase converts LPA into phosphatidic acid (1,2-diacyl-sn-glycerol 3-phosphate) by esterifying an acyl-group to the sn-2 position of the glycerol backbone. Next, magnesium-dependent phosphatidate phosphatase catalyzes the conversion of phosphatidic acid into diacylglycerol. Last, the enzyme diacylglycerol O-acyltransferase synthesizes triacylglycerol from diacylglycerol and a fatty acyl-CoA.

Proteins
Diacylglycerol O-acyltransferase 1 (Dgat1, Q9Z2A7); Glycerol-3-phosphate acyltransferase 1, mitochondrial (Gpam, Q61586); Phosphatidate phosphatase LPIN1 (Lpin1, Q91ZP3); 1-acyl-sn-glycerol-3-phosphate acyltransferase beta (Agpat2, Q8K3K7); Glycerol-3-phosphate dehydrogenase [NAD(+)], cytoplasmic (Gpd1, P13707)

Metabolites
Coenzyme A; DG(14:1(9Z)/20:2(11Z,14Z)/0:0); Dihydroxyacetone phosphate; Eicosadienoyl-CoA; Glycerol 3-phosphate; Hydrogen Ion; LPA(14:1(9Z)/0:0); Myristoleoyl-CoA; NAD; NADH; PA(14:1(9Z)/20:2(11Z,14Z)); Phosphate; TG(14:1(9Z)/20:2(11Z,14Z)/24:0); Tetracosanoyl-CoA; Water

Reactions and transport
1. NADH + Dihydroxyacetone phosphate + Hydrogen Ion => NAD + Glycerol 3-phosphate; catalyst: Glycerol-3-phosphate dehydrogenase [NAD(+)], cytoplasmic (Gpd1)
2. Myristoleoyl-CoA + Glycerol 3-phosphate => Coenzyme A + LPA(14:1(9Z)/0:0); catalyst: Glycerol-3-phosphate acyltransferase 1, mitochondrial (Gpam)
3. Transport: LPA(14:1(9Z)/0:0) [Mitochondrial Outer Membrane] => LPA(14:1(9Z)/0:0) [Endoplasmic Reticulum Membrane]
4. LPA(14:1(9Z)/0:0) + Eicosadienoyl-CoA => Coenzyme A + PA(14:1(9Z)/20:2(11Z,14Z)); catalyst: 1-acyl-sn-glycerol-3-phosphate acyltransferase beta (Agpat2)
5. PA(14:1(9Z)/20:2(11Z,14Z)) + Water => DG(14:1(9Z)/20:2(11Z,14Z)/0:0) + Phosphate; catalyst: Phosphatidate phosphatase LPIN1 (Lpin1)
6. DG(14:1(9Z)/20:2(11Z,14Z)/0:0) + Tetracosanoyl-CoA => Coenzyme A + TG(14:1(9Z)/20:2(11Z,14Z)/24:0); catalyst: Diacylglycerol O-acyltransferase 1 (Dgat1)

Linked pathways
Glycolysis via Dihydroxyacetone phosphate

References
PMID 8944226, PMID 3027100, PMID 3755721, PMID 3015943, PMID 11792863, PMID 11138012, PMID 16141072